Lactobacillus_SEED_model (SizheQiu/MetaStLbCom): Reactions with no subsystem (part 1 of 2)
Organism: an organism or community that the file does not name
270 reactions and 179 genes.

reaction | equation | compartment | EC | gene rule | PMID
N-Acyl-L-aspartate amidohydrolase | H2O + N-Acyl-L-aspartate ⇌ L-Aspartate + Carboxylic acid | cytosol_0 | 3.5.1.15 | s1_NODE_1_length_413400_cov_11.140718_437 | -
aminopeptidase | H2O + gly-asp-L ⇌ Glycine + L-Aspartate | cytosol_0 | 3.4.13.18 | s1_NODE_1_length_413400_cov_11.140718_231 or s1_NODE_4_length_120958_cov_10.591276_25 | -
Gly-Phe aminopeptidase | H2O + Gly-Phe ⇌ Glycine + L-Phenylalanine | cytosol_0 | 3.4.11.2 | s1_NODE_1_length_413400_cov_11.140718_231 or s1_NODE_4_length_120958_cov_10.591276_25 | -
aminopeptidase | H2O + L-alanylglycine ⇌ Glycine + L-Alanine | cytosol_0 | 3.4.13.18 | s1_NODE_1_length_413400_cov_11.140718_231 or s1_NODE_4_length_120958_cov_10.591276_25 | -
Gly-Try aminopeptidase | H2O + Gly-Tyr ⇌ Glycine + L-Tyrosine | cytosol_0 | 3.4.11.2 | s1_NODE_1_length_413400_cov_11.140718_231 or s1_NODE_4_length_120958_cov_10.591276_25 | -
aminopeptidase | H2O + Gly-Gln ⇌ Glycine + L-Glutamine | cytosol_0 | 3.4.13.18 | s1_NODE_1_length_413400_cov_11.140718_231 or s1_NODE_4_length_120958_cov_10.591276_25 | -
Gly-Cys aminopeptidase | H2O + Gly-Cys ⇌ Glycine + L-Cysteine | cytosol_0 | 3.4.11.2 | s1_NODE_1_length_413400_cov_11.140718_231 or s1_NODE_4_length_120958_cov_10.591276_25 | -
methionyl aminopeptidase | H2O + gly-glu-L ⇌ L-Glutamate + Glycine | cytosol_0 | - | s1_NODE_1_length_413400_cov_11.140718_231 or s1_NODE_4_length_120958_cov_10.591276_25 | -
10-Formyltetrahydrofolate:L-glutamate ligase (ADP-forming) | ATP + L-Glutamate + 10-Formyltetrahydrofolate → ADP + Phosphate + H+ + 10-Formyl-THF-L-glutamate | cytosol_0 | 6.3.2.12, 6.3.2.17 | (s1_NODE_2_length_151384_cov_13.408719_82 or s1_NODE_1_length_413400_cov_11.140718_70) and (s1_NODE_1_length_413400_cov_11.140718_70 or s1_NODE_2_length_151384_cov_13.408719_82) | -
methionyl aminopeptidase | H2O + ala-L-glu-L ⇌ L-Glutamate + L-Alanine | cytosol_0 | - | s1_NODE_1_length_413400_cov_11.140718_231 or s1_NODE_4_length_120958_cov_10.591276_25 | -
ATP:L-glutamate 1-phosphotransferase | ATP + L-Glutamate + H+ ⇌ ADP + L-Glutamyl 1-phosphate | cytosol_0 | 2.7.2.13 | s1_NODE_1_length_413400_cov_11.140718_160 | -
GramPositiveBiomass auto biomass | 0.0544956 L-Tryptophan + 0.00793966 GSH + 41.2914 ATP + 0.00180606 Stearoyllipoteichoic acid (n=24), linked, D-alanine substituted + 0.00858713 Diisoheptadecanoylphosphatidylethanolamine + 0.00793966 Spermidine + 0.00793966 Putrescine + 0.00180606 Stearoyllipoteichoic acid (n=24), linked, N-acetyl-D-glucosamine + 0.00793966 2-Demethylmenaquinone 8 + 0.00793966 FAD + 0.00793966 S-Adenosyl-L-methionine + 0.176189 L-Phenylalanine + 0.00793966 Cl- + 0.00793966 Ca2+ + 0.00793966 Mn2+ + DNA replication + 0.00793966 Co2+ + 0.00793966 Calomide + 0.00793966 fe3 + 0.161028 L-Proline + 0.00793966 Zn2+ + 0.00793966 NADP + 0.00793966 K+ + 0.00180606 glycerol teichoic acid (n=45), linked, unsubstituted + 0.261005 L-Glutamine + 0.0134367 dCTP + 0.00858713 Phosphatidylglycerol dioctadecanoyl + 0.00180606 Isoheptadecanoyllipoteichoic acid (n=24), linked, glucose substituted + 0.0134367 dATP + 0.267561 L-Alanine + 0.00793966 Ubiquinone-8 + 0.00793966 Pyridoxal phosphate + Protein biosynthesis + 0.0819482 L-Histidine + 0.00858713 Isoheptadecanoylcardiolipin (B. subtilis) + 0.00180606 Stearoyllipoteichoic acid (n=24), linked, unsubstituted + 0.11104 L-Tyrosine + 0.00180606 glycerol teichoic acid (n=45), linked, glucose substituted + 0.323695 L-Lysine + 0.00793966 5-Methyltetrahydrofolate + 0.186842 L-Threonine + 0.00793966 CoA + 0.193398 L-Arginine + 0.00180606 Anteisoheptadecanoyllipoteichoic acid (n=24), linked, unsubstituted + 0.00793966 10-Formyltetrahydrofolate + 0.00858713 Anteisoheptadecanoylcardiolipin (B. subtilis) + 0.00793966 Cu2+ + 0.148326 L-Asparagine + 0.0134367 dGTP + 0.00793966 Riboflavin + 0.00858713 Stearoylcardiolipin (B. subtilis) + 0.00793966 Mg + 0.00793966 Sulfate + 0.056954 L-Cysteine + 0.00858713 phosphatidylethanolamine dioctadecanoyl + 41.257 H+ + 0.0424026 GTP + 0.00180606 Peptidoglycan polymer (n subunits) + 0.00793966 Siroheme + RNA transcription + 0.00180606 Isoheptadecanoyllipoteichoic acid (n=24), linked, unsubstituted + 0.00180606 tcam + 0.113498 L-Methionine + 0.216753 L-Serine + 0.00858713 Dianteisoheptadecanoylphosphatidylethanolamine + 0.00180606 glycerol teichoic acid (n=45), linked, D-ala substituted + 0.00793966 Heme + 0.00793966 Fe2+ + 0.270429 L-Isoleucine + 0.00793966 ACP + 0.00180606 Anteisoheptadecanoyllipoteichoic acid (n=24), linked, N-acetyl-D-glucosamine + 0.00793966 TPP + 0.307716 L-Valine + 0.0282247 UTP + 0.00180606 Isoheptadecanoyllipoteichoic acid (n=24), linked, N-acetyl-D-glucosamine + 0.00180606 Stearoyllipoteichoic acid (n=24), linked, glucose substituted + 0.0261242 CTP + 0.261005 L-Glutamate + 0.0134367 TTP + 0.00180606 Bactoprenyl diphosphate + 0.34746 L-Leucine + 0.00180606 Anteisoheptadecanoyllipoteichoic acid (n=24), linked, D-alanine substituted + 0.148326 L-Aspartate + 0.409331 Glycine + 0.00858713 Dianteisoheptadecanoylphosphatidylglycerol + 0.00858713 Diisoheptadecanoylphosphatidylglycerol + 0.00180606 Anteisoheptadecanoyllipoteichoic acid (n=24), linked, glucose substituted + 0.00793966 NAD + 0.00180606 Isoheptadecanoyllipoteichoic acid (n=24), linked, D-alanine substituted + 0.00793966 Tetrahydrofolate + 0.00793966 Menaquinone 8 → 45.354 H2O + 0.00793966 Dimethylbenzimidazole + 0.00722423 Peptidoglycan polymer (n-1 subunits) + 0.00793966 apo-ACP + 41.257 ADP + 0.00793966 Cobinamide + 41.2491 Phosphate + 0.184893 PPi + Biomass | cytosol_0 | - | - | -
Peptidoglycan subunit synthesis | Undecaprenyl-diphospho-N-acetylmuramoyl--N-acetylglucosamine-L-ala-D-glu-meso-2-6-diaminopimeloyl-D-ala-D-ala + Peptidoglycan polymer (n-1 subunits) ⇌ Bactoprenyl diphosphate + Peptidoglycan polymer (n subunits) | cytosol_0 | - | s1_NODE_15_length_30623_cov_10.988575_12 or s1_NODE_11_length_40070_cov_8.912010_33 | -
Teichoic acid (glucose substituted) export | Prenol-45n teichoic acid-glucose substituted + Peptidoglycan polymer (n-1 subunits) → Undecaprenylphosphate + H+ + glycerol teichoic acid (n=45), linked, glucose substituted | cytosol_0 | 3.6.3.40 | unknown gene | -
Teichoic acid (D-alanine substituted) export | Prenol-45n teichoic acid-alanine substituted + Peptidoglycan polymer (n-1 subunits) → Undecaprenylphosphate + H+ + glycerol teichoic acid (n=45), linked, D-ala substituted | cytosol_0 | 3.6.3.40 | unknown gene | -
Teichoic acid (unsubstituted) export | Prenol-45n teichoic acid + Peptidoglycan polymer (n-1 subunits) → glycerol teichoic acid (n=45), linked, unsubstituted + Undecaprenylphosphate + H+ | cytosol_0 | 3.6.3.40 | unknown gene | -
methionyl aminopeptidase | H2O + ala-L-Thr-L ⇌ L-Alanine + L-Threonine | cytosol_0 | - | s1_NODE_1_length_413400_cov_11.140718_231 or s1_NODE_4_length_120958_cov_10.591276_25 | -
aminopeptidase | H2O + Ala-Gln ⇌ L-Alanine + L-Glutamine | cytosol_0 | 3.4.13.18 | s1_NODE_1_length_413400_cov_11.140718_231 or s1_NODE_4_length_120958_cov_10.591276_25 | -
aminopeptidase | H2O + ala-L-asp-L ⇌ L-Alanine + L-Aspartate | cytosol_0 | 3.4.13.18 | s1_NODE_1_length_413400_cov_11.140718_231 or s1_NODE_4_length_120958_cov_10.591276_25 | -
aminopeptidase | H2O + Ala-His ⇌ L-Alanine + L-Histidine | cytosol_0 | 3.4.13.18 | s1_NODE_1_length_413400_cov_11.140718_231 or s1_NODE_4_length_120958_cov_10.591276_25 | -
methionyl aminopeptidase | H2O + H+ + met-L-ala-L ⇌ L-Alanine + L-Methionine | cytosol_0 | - | s1_NODE_1_length_413400_cov_11.140718_231 or s1_NODE_4_length_120958_cov_10.591276_25 | -
aminopeptidase | H2O + Gly-Met ⇌ Glycine + L-Methionine | cytosol_0 | 3.4.13.18 | s1_NODE_1_length_413400_cov_11.140718_231 or s1_NODE_4_length_120958_cov_10.591276_25 | -
Gly-Leu aminopeptidase | H2O + Gly-Leu ⇌ Glycine + L-Leucine | cytosol_0 | 3.4.11.2 | s1_NODE_1_length_413400_cov_11.140718_231 or s1_NODE_4_length_120958_cov_10.591276_25 | -
Glycodeoxycholate amidohydrolase | H2O + Glycodeoxycholate ⇌ Glycine + Deoxycholate | cytosol_0 | 3.5.1.24 | s1_NODE_2_length_151384_cov_13.408719_70 or s1_NODE_2_length_151384_cov_13.408719_71 or s1_NODE_1_length_413400_cov_11.140718_313 | -
methionyl aminopeptidase | H2O + gly-asn-L ⇌ Glycine + L-Asparagine | cytosol_0 | - | s1_NODE_1_length_413400_cov_11.140718_231 or s1_NODE_4_length_120958_cov_10.591276_25 | -
Taurodeoxycholate amidohydrolase | H2O + Taurodeoxycholate ⇌ Taurine + Deoxycholate | cytosol_0 | 3.5.1.24 | s1_NODE_2_length_151384_cov_13.408719_70 or s1_NODE_1_length_413400_cov_11.140718_313 or s1_NODE_2_length_151384_cov_13.408719_71 | -
thiazole phosphate synthesis | ATP + L-Tyrosine + L-Cysteine + 1-deoxy-D-xylulose5-phosphate → H2O + CO2 + PPi + AMP + L-Alanine + 2 H+ + 4-Methyl-5--2-phosphoethyl-thiazole + 4-Hydroxy-benzylalcohol | cytosol_0 | - | unknown genes and s1_NODE_1_length_413400_cov_11.140718_44 | -
O-Succinyl-L-homoserine succinate-lyase (adding cysteine) | Succinate + H+ + Cystathionine ⇌ L-Cysteine + O-Succinyl-L-homoserine | cytosol_0 | 2.5.1.48 | s1_NODE_4_length_120958_cov_10.591276_22 | -
O-Acylcarnitine acylhydrolase | H2O + O-Acylcarnitine ⇌ Carboxylic acid + H+ + Carnitine | cytosol_0 | 3.1.1.28 | s1_NODE_1_length_413400_cov_11.140718_202 | -
isohexadecanoyl-lipoteichoic acid synthesis (n=24), linked, unsubstituted | 24 CDPglycerol + Diglucosyl-1,2 diisohexadecanoylglycerol ⇌ 24 CMP + 24 H+ + Isohexadecanoyllipoteichoic acid (n=24), linked, unsubstituted | cytosol_0 | 2.7.8.12 | s1_NODE_1_length_413400_cov_11.140718_325 | -
isohexadecanoyl-lipoteichoic acid synthesis (n=24), unlinked, D-alanine substituted | 24 ATP + 24 D-Alanine + Isohexadecanoyllipoteichoic acid (n=24), linked, unsubstituted → 24 PPi + 24 AMP + 48 H+ + Isohexadecanoyllipoteichoic acid (n=24), linked, D-alanine substituted | cytosol_0 | - | s1_NODE_26_length_11013_cov_15.722842_7 | -
isohexadecanoyl-lipoteichoic acid synthesis (n=24), linked, glucose substituted | 24 UDP-glucose + Isohexadecanoyllipoteichoic acid (n=24), linked, unsubstituted ⇌ 24 UDP + Isohexadecanoyllipoteichoic acid (n=24), linked, glucose substituted | cytosol_0 | 2.4.1.52 | s1_NODE_1_length_413400_cov_11.140718_322 | -
Acyl carrier protein acetyltransferase | CoA + Myristoyl-ACP ⇌ Myristoyl-CoA + ACP | cytosol_0 | - | s1_NODE_6_length_102913_cov_9.382619_18 | -
stearyl-ACP:[acyl-carrier-protein] transferase | CoA + H+ + Octodecanoyl-ACP ⇌ strcoa + ACP | cytosol_0 | 2.3.1.3 | s1_NODE_6_length_102913_cov_9.382619_18 | -
13-methyl-tetra-decanoyl-ACP:[acyl-carrier-protein] transferase | CoA + 2 H+ + 13-methyl-tetra-decanoyl-ACP ⇌ fa3coa + ACP | cytosol_0 | 2.3.1.0 | s1_NODE_6_length_102913_cov_9.382619_18 | -
2-methylbutanoyl-CoA:[acyl-carrier-protein] transferase | 2-Methylbutyryl-CoA + ACP ⇌ CoA + H+ + 2-methylbutyryl-ACP | cytosol_0 | 2.3.1.0 | s1_NODE_6_length_102913_cov_9.382619_18 | -
4-methyl-3-oxo-hexanoyl-ACP:malonyl-[acyl-carrier-protein] C-acyltransferase (decarboxylating) | Malonyl-acyl-carrierprotein- + 2-methylbutyryl-ACP → CO2 + ACP + 4-methyl-3-oxo-hexanoyl-ACP | cytosol_0 | 2.3.1.0 | s1_NODE_6_length_102913_cov_9.382619_20 and s1_NODE_6_length_102913_cov_9.382619_16 | -
2-methylpropionyl-CoA:[acyl-carrier-protein] transferase | Isobutyryl-CoA + ACP ⇌ CoA + H+ + isobutyryl-ACP | cytosol_0 | 2.3.1.0 | s1_NODE_6_length_102913_cov_9.382619_18 | -
2-methylpropionyl-ACP:malonyl-[acyl-carrier-protein] C-acyltransferase (decarboxylating) | Malonyl-acyl-carrierprotein- + isobutyryl-ACP → CO2 + ACP + 4-methyl-3-oxo-pentanoyl-ACP | cytosol_0 | 2.3.1.0 | s1_NODE_6_length_102913_cov_9.382619_20 and s1_NODE_6_length_102913_cov_9.382619_16 | -
14-methyl-hexa-decanoyl-ACP:[acyl-carrier-protein] transferase | CoA + 2 H+ + 14-methyl-hexa-decanoyl-ACP ⇌ fa12coa + ACP | cytosol_0 | 2.3.1.0 | s1_NODE_6_length_102913_cov_9.382619_18 | -
anteisoheptadecanoyl-glycerol-3-phosphate O-acyltransferase | Glycerol-3-phosphate + fa12coa → 1-anteisoheptadecanoyl-sn-glycerol 3-phosphate + CoA | cytosol_0 | 2.3.1.15 | unknown gene | -
anteisoheptadecanoyl-1-acylglycerol-3-phosphate O-acyltransferase | 1-anteisoheptadecanoyl-sn-glycerol 3-phosphate + fa12coa → CoA + 1,2-dianteisoheptadecanoyl-sn-glycerol 3-phosphate + H+ | cytosol_0 | 2.3.1.51 | unknown gene | -
anteisoheptadecanoyl-phosphatidate cytidylyltransferase | CTP + 1,2-dianteisoheptadecanoyl-sn-glycerol 3-phosphate ⇌ PPi + H+ + CDP-1,2-dianteisoheptadecanoylglycerol | cytosol_0 | 2.7.7.41 | s1_NODE_4_length_120958_cov_10.591276_104 | -
anteisoheptadecanoyl-CDPdiacylglycerol:sn-glycerol-3-phosphate 3-phosphatidyltransferase | Glycerol-3-phosphate + CDP-1,2-dianteisoheptadecanoylglycerol ⇌ CMP + Dianteisoheptadecanoylphosphatidylglycerophosphate | cytosol_0 | 2.7.8.5 | s1_NODE_1_length_413400_cov_11.140718_192 | -
anteisoheptadecanoyl-Phosphatidylglycerophosphate phosphohydrolase | Dianteisoheptadecanoylphosphatidylglycerophosphate + H2O → H+ + Phosphate + Dianteisoheptadecanoylphosphatidylglycerol | cytosol_0 | 3.1.3.27 | unknown gene | -
anteisoheptadecanoyl-cardiolipin synthase | 2 Dianteisoheptadecanoylphosphatidylglycerol → Glycerol + Anteisoheptadecanoylcardiolipin (B. subtilis) | cytosol_0 | - | unknown gene | -
anteisoheptadecanoyl-CDPdiacylglycerol-serine O-phosphatidyltransferase | L-Serine + CDP-1,2-dianteisoheptadecanoylglycerol → CMP + Dianteisoheptadecanoylphosphatidylserine + 2 H+ | cytosol_0 | 2.7.8.8 | unknown gene | -
anteisoheptadecanoyl-phosphatidylserine decarboxylase | Dianteisoheptadecanoylphosphatidylserine + 2 H+ → CO2 + Dianteisoheptadecanoylphosphatidylethanolamine | cytosol_0 | 4.1.1.65 | unknown gene | -
anteisoheptadecanoyl-Diacylglycerol kinase | ADP + 1,2-dianteisoheptadecanoyl-sn-glycerol 3-phosphate → ATP + 1,2-Dianteisoheptadecanoyl-sn-glycerol | cytosol_0 | 2.7.1.107 | unknown gene | -
anteisoheptadecanoyl-UDP-glucosyltransferase (monoglucosyl) | UDP-glucose + 1,2-Dianteisoheptadecanoyl-sn-glycerol → Monoglucosyl-1,2 dianteisoheptadecanoylglycerol + UDP | cytosol_0 | - | unknown gene | -
anteisoheptadecanoyl-UDP-glucosyltransferase (diglucosyl) | UDP-glucose + Monoglucosyl-1,2 dianteisoheptadecanoylglycerol → Diglucosyl-1,2 dianteisoheptadecanoylglycerol + UDP | cytosol_0 | - | unknown gene | -
anteisoheptadecanoyl-lipoteichoic acid synthesis (n=24), linked, unsubstituted | 24 CDPglycerol + Diglucosyl-1,2 dianteisoheptadecanoylglycerol ⇌ 24 CMP + 24 H+ + Anteisoheptadecanoyllipoteichoic acid (n=24), linked, unsubstituted | cytosol_0 | 2.7.8.12 | s1_NODE_1_length_413400_cov_11.140718_325 | -
anteisoheptadecanoyl-lipoteichoic acid synthesis (n=24), linked, glucose substituted | 24 UDP-glucose + Anteisoheptadecanoyllipoteichoic acid (n=24), linked, unsubstituted ⇌ 24 UDP + Anteisoheptadecanoyllipoteichoic acid (n=24), linked, glucose substituted | cytosol_0 | 2.4.1.52 | s1_NODE_1_length_413400_cov_11.140718_322 | -
anteisoheptadecanoyl-lipoteichoic acid synthesis (n=24), unlinked, D-alanine substituted | 24 ATP + 24 D-Alanine + Anteisoheptadecanoyllipoteichoic acid (n=24), linked, unsubstituted → 24 PPi + 24 AMP + 48 H+ + Anteisoheptadecanoyllipoteichoic acid (n=24), linked, D-alanine substituted | cytosol_0 | - | s1_NODE_26_length_11013_cov_15.722842_7 | -
anteisoheptadecanoyl-lipoteichoic acid synthesis (n=24), linked, N-acetylglucosamine substituted | 24 UDP-N-acetylglucosamine + Anteisoheptadecanoyllipoteichoic acid (n=24), linked, unsubstituted → 24 UDP + Anteisoheptadecanoyllipoteichoic acid (n=24), linked, N-acetyl-D-glucosamine | cytosol_0 | 2.7.8.- | unknown gene | -
12-methyl-tetra-decanoyl-ACP:[acyl-carrier-protein] transferase | CoA + 2 H+ + 12-methyl-tetra-decanoyl-ACP ⇌ fa4coa + ACP | cytosol_0 | 2.3.1.0 | s1_NODE_6_length_102913_cov_9.382619_18 | -
12-methyl-tridecanoyl-ACP:[acyl-carrier-protein] transferase | CoA + 2 H+ + 12-methyl-tridecanoyl-ACP ⇌ fa1coa + ACP | cytosol_0 | 2.3.1.0 | s1_NODE_6_length_102913_cov_9.382619_18 | -
15-methyl-hexa-decanoyl-ACP:[acyl-carrier-protein] transferase | CoA + 2 H+ + 15-methyl-hexa-decanoyl-ACP ⇌ fa11coa + ACP | cytosol_0 | 2.3.1.0 | s1_NODE_6_length_102913_cov_9.382619_18 | -
isoheptadecanoyl-glycerol-3-phosphate O-acyltransferase | Glycerol-3-phosphate + fa11coa → 1-isoheptadecanoyl-sn-glycerol 3-phosphate + CoA | cytosol_0 | 2.3.1.15 | unknown gene | -
isoheptadecanoyl-1-acylglycerol-3-phosphate O-acyltransferase | 1-isoheptadecanoyl-sn-glycerol 3-phosphate + fa11coa → CoA + H+ + 1,2-diisoheptadecanoyl-sn-glycerol 3-phosphate | cytosol_0 | 2.3.1.51 | unknown gene | -
isoheptadecanoyl-phosphatidate cytidylyltransferase | CTP + 1,2-diisoheptadecanoyl-sn-glycerol 3-phosphate ⇌ PPi + H+ + CDP-1,2-diisoheptadecanoylglycerol | cytosol_0 | 2.7.7.41 | s1_NODE_4_length_120958_cov_10.591276_104 | -
isoheptadecanoyl-CDPdiacylglycerol:sn-glycerol-3-phosphate 3-phosphatidyltransferase | Glycerol-3-phosphate + CDP-1,2-diisoheptadecanoylglycerol ⇌ CMP + Diisoheptadecanoylphosphatidylglycerophosphate | cytosol_0 | 2.7.8.5 | s1_NODE_1_length_413400_cov_11.140718_192 | -
isoheptadecanoyl-Phosphatidylglycerophosphate phosphohydrolase | H2O + Diisoheptadecanoylphosphatidylglycerophosphate → H+ + Phosphate + Diisoheptadecanoylphosphatidylglycerol | cytosol_0 | 3.1.3.27 | unknown gene | -
isoheptadecanoyl-cardiolipin synthase | 2 Diisoheptadecanoylphosphatidylglycerol → Glycerol + Isoheptadecanoylcardiolipin (B. subtilis) | cytosol_0 | - | unknown gene | -
isoheptadecanoyl-CDPdiacylglycerol-serine O-phosphatidyltransferase | CDP-1,2-diisoheptadecanoylglycerol + L-Serine → CMP + 2 H+ + Diisoheptadecanoylphosphatidylserine | cytosol_0 | 2.7.8.8 | unknown gene | -
isoheptadecanoyl-phosphatidylserine decarboxylase | Diisoheptadecanoylphosphatidylserine + 2 H+ → CO2 + Diisoheptadecanoylphosphatidylethanolamine | cytosol_0 | 4.1.1.65 | unknown gene | -
isoheptadecanoyl-phosphatidic acid phosphatase | 1,2-diisoheptadecanoyl-sn-glycerol 3-phosphate + H2O → H+ + 1,2-Diisoheptadecanoyl-sn-glycerol + Phosphate | cytosol_0 | 3.1.3.4 | unknown gene | -
isoheptadecanoyl-UDP-glucosyltransferase (monoglucosyl) | UDP-glucose + 1,2-Diisoheptadecanoyl-sn-glycerol → Monoglucosyl-1,2 diisoheptadecanoylglycerol + UDP | cytosol_0 | - | unknown gene | -
isoheptadecanoyl-UDP-glucosyltransferase (diglucosyl) | UDP-glucose + Monoglucosyl-1,2 diisoheptadecanoylglycerol → UDP + Diglucosyl-1,2 diisoheptadecanoylglycerol | cytosol_0 | - | unknown gene | -
isoheptadecanoyl-lipoteichoic acid synthesis (n=24), linked, unsubstituted | 24 CDPglycerol + Diglucosyl-1,2 diisoheptadecanoylglycerol ⇌ 24 CMP + 24 H+ + Isoheptadecanoyllipoteichoic acid (n=24), linked, unsubstituted | cytosol_0 | 2.7.8.12 | s1_NODE_1_length_413400_cov_11.140718_325 | -
isoheptadecanoyl-lipoteichoic acid synthesis (n=24), linked, glucose substituted | 24 UDP-glucose + Isoheptadecanoyllipoteichoic acid (n=24), linked, unsubstituted ⇌ 24 UDP + Isoheptadecanoyllipoteichoic acid (n=24), linked, glucose substituted | cytosol_0 | 2.4.1.52 | s1_NODE_1_length_413400_cov_11.140718_322 | -
isoheptadecanoyl-lipoteichoic acid synthesis (n=24), unlinked, D-alanine substituted | 24 ATP + 24 D-Alanine + Isoheptadecanoyllipoteichoic acid (n=24), linked, unsubstituted → 24 PPi + 24 AMP + 48 H+ + Isoheptadecanoyllipoteichoic acid (n=24), linked, D-alanine substituted | cytosol_0 | - | s1_NODE_26_length_11013_cov_15.722842_7 | -
isoheptadecanoyl-lipoteichoic acid synthesis (n=24), linked, N-acetylglucosamine substituted | Isoheptadecanoyllipoteichoic acid (n=24), linked, unsubstituted + 24 UDP-N-acetylglucosamine → Isoheptadecanoyllipoteichoic acid (n=24), linked, N-acetyl-D-glucosamine + 24 UDP | cytosol_0 | 2.7.8.- | unknown gene | -
14-methyl-pentadecanoyl-ACP:[acyl-carrier-protein] transferase | CoA + 2 H+ + 14-methyl-pentadecanoyl-ACP ⇌ fa6coa + ACP | cytosol_0 | 2.3.1.0 | s1_NODE_6_length_102913_cov_9.382619_18 | -
3-methylbutanoyl-CoA:[acyl-carrier-protein] transferase | Isovaleryl-CoA + ACP ⇌ CoA + H+ + isovaleryl-ACP | cytosol_0 | 2.3.1.0 | s1_NODE_6_length_102913_cov_9.382619_18 | -
3-methylbutanoyl-ACP:malonyl-[acyl-carrier-protein] C-acyltransferase (decarboxylating) | Malonyl-acyl-carrierprotein- + isovaleryl-ACP → CO2 + ACP + 5-methyl-3-oxo-hexanoyl-ACP | cytosol_0 | 2.3.1.0 | s1_NODE_6_length_102913_cov_9.382619_20 and s1_NODE_6_length_102913_cov_9.382619_16 | -
5-methyl-3-oxo-hexanoyl-ACP:NADP+ oxidoreductase | H+ + NADPH + 5-methyl-3-oxo-hexanoyl-ACP → NADP + 5-methyl-3-hydroxy-hexanoyl-ACP | cytosol_0 | 1.1.1.0 | unknown gene | -
5-methyl-3-hydroxy-hexanoyl-ACP hydro-lyase | 5-methyl-3-hydroxy-hexanoyl-ACP → 5-methyl-trans-hex-2-enoyl-ACP + H2O | cytosol_0 | 4.2.1.0 | unknown gene | -
5-methyl-trans-hex-2-enoyl-ACP:NAD+ oxidoreductase (A-specific) | NADH + H+ + 5-methyl-trans-hex-2-enoyl-ACP → NAD + 5-methyl-hexanoyl-ACP | cytosol_0 | 1.3.1.0 | s1_NODE_6_length_102913_cov_9.382619_10 | -
5-methyl-hexanoyl-ACP:malonyl-[acyl-carrier-protein] C-acyltransferase (decarboxylating) | Malonyl-acyl-carrierprotein- + 5-methyl-hexanoyl-ACP → CO2 + ACP + 7-methyl-3-oxo-octanoyl-ACP | cytosol_0 | 2.3.1.0 | s1_NODE_6_length_102913_cov_9.382619_20 and s1_NODE_6_length_102913_cov_9.382619_16 | -
7-methyl-3-oxo-octanoyl-ACP:NADP+ oxidoreductase | 7-methyl-3-oxo-octanoyl-ACP + NADPH + H+ → 7-methyl-3-hydroxy-octanoyl-ACP + NADP | cytosol_0 | 1.1.1.0 | unknown gene | -
7-methyl-3-hydroxy-octanoyl-ACP hydro-lyase | 7-methyl-3-hydroxy-octanoyl-ACP → 7-methyl-trans-oct-2-enoyl-ACP + H2O | cytosol_0 | 4.2.1.0 | unknown gene | -
7-methyl-trans-oct-2-enoyl-ACP:NAD+ oxidoreductase (A-specific) | NADH + H+ + 7-methyl-trans-oct-2-enoyl-ACP → NAD + 7-methyl-octanoyl-ACP | cytosol_0 | 1.3.1.0 | s1_NODE_6_length_102913_cov_9.382619_10 | -
7-methyl-octanoyl-ACP:malonyl-[acyl-carrier-protein] C-acyltransferase (decarboxylating) | Malonyl-acyl-carrierprotein- + 7-methyl-octanoyl-ACP → CO2 + ACP + 9-methyl-3-oxo-decanoyl-ACP | cytosol_0 | 2.3.1.0 | s1_NODE_6_length_102913_cov_9.382619_16 and s1_NODE_6_length_102913_cov_9.382619_20 | -
9-methyl-3-oxo-decanoyl-ACP:NADP+ oxidoreductase | 9-methyl-3-oxo-decanoyl-ACP + H+ + NADPH → 9-methyl-3-hydroxy-decanoyl-ACP + NADP | cytosol_0 | 1.1.1.0 | unknown gene | -
9-methyl-3-hydroxy-decanoyl-ACP hydro-lyase | 9-methyl-3-hydroxy-decanoyl-ACP → 9-methyl-trans-dec-2-enoyl-ACP + H2O | cytosol_0 | 4.2.1.0 | unknown gene | -
9-methyl-trans-dec-2-enoyl-ACP:NAD+ oxidoreductase (A-specific) | NADH + H+ + 9-methyl-trans-dec-2-enoyl-ACP → NAD + 9-methyl-decanoyl-ACP | cytosol_0 | 1.3.1.0 | s1_NODE_6_length_102913_cov_9.382619_10 | -
9-methyl-decanoyl-ACP:malonyl-[acyl-carrier-protein] C-acyltransferase (decarboxylating) | Malonyl-acyl-carrierprotein- + 9-methyl-decanoyl-ACP → CO2 + ACP + 11-methyl-3-oxo-dodecanoyl-ACP | cytosol_0 | 2.3.1.0 | s1_NODE_6_length_102913_cov_9.382619_16 and s1_NODE_6_length_102913_cov_9.382619_20 | -
11-methyl-3-oxo-dodecanoyl-ACP:NADP+ oxidoreductase | 11-methyl-3-oxo-dodecanoyl-ACP + H+ + NADPH → 11-methyl-3-hydroxy-dodecanoyl-ACP + NADP | cytosol_0 | 1.1.1.0 | unknown gene | -
11-methyl-3-hydroxy-dodecanoyl-ACP hydro-lyase | 11-methyl-3-hydroxy-dodecanoyl-ACP → H2O + 11-methyl-trans-dodec-2-enoyl-ACP | cytosol_0 | 4.2.1.0 | unknown gene | -
11-methyl-trans-dodec-2-enoyl-ACP:NAD+ oxidoreductase (A-specific) | NADH + H+ + 11-methyl-trans-dodec-2-enoyl-ACP → NAD + 11-methyl-dodecanoyl-ACP | cytosol_0 | 1.3.1.0 | s1_NODE_6_length_102913_cov_9.382619_10 | -
11-methyl-dodecanoyl-ACP:malonyl-[acyl-carrier-protein] C-acyltransferase (decarboxylating) | Malonyl-acyl-carrierprotein- + 11-methyl-dodecanoyl-ACP → CO2 + ACP + 13-methyl-3-oxo-tetra-decanoyl-ACP | cytosol_0 | 2.3.1.0 | s1_NODE_6_length_102913_cov_9.382619_16 and s1_NODE_6_length_102913_cov_9.382619_20 | -
13-methyl-3-oxo-tetra-decanoyl-ACP:NADP+ oxidoreductase | NADPH + H+ + 13-methyl-3-oxo-tetra-decanoyl-ACP → NADP + 13-methyl-3-hydroxy-tetra-decanoyl-ACP | cytosol_0 | 1.1.1.0 | unknown gene | -
13-methyl-3-hydroxy-tetra-decanoyl-ACP hydro-lyase | 13-methyl-3-hydroxy-tetra-decanoyl-ACP → H2O + 13-methyl-trans-tetra-dec-2-enoyl-ACP | cytosol_0 | 4.2.1.0 | unknown gene | -
13-methyl-trans-tetra-dec-2-enoyl-ACP:NAD+ oxidoreductase (A-specific) | NADH + H+ + 13-methyl-trans-tetra-dec-2-enoyl-ACP → NAD + 13-methyl-tetra-decanoyl-ACP | cytosol_0 | 1.3.1.0 | s1_NODE_6_length_102913_cov_9.382619_10 | -
13-methyl-tetra-decanoyl-ACP:malonyl-[acyl-carrier-protein] C-acyltransferase (decarboxylating) | Malonyl-acyl-carrierprotein- + 13-methyl-tetra-decanoyl-ACP → CO2 + ACP + 15-methyl-3-oxo-hexa-decanoyl-ACP | cytosol_0 | 2.3.1.0 | s1_NODE_6_length_102913_cov_9.382619_20 and s1_NODE_6_length_102913_cov_9.382619_16 | -
15-methyl-3-oxo-hexa-decanoyl-ACP:NADP+ oxidoreductase | 15-methyl-3-oxo-hexa-decanoyl-ACP + H+ + NADPH → NADP + 15-methyl-3-hydroxy-hexa-decanoyl-ACP | cytosol_0 | 1.1.1.0 | unknown gene | -
15-methyl-3-hydroxy-hexa-decanoyl-ACP hydro-lyase | 15-methyl-3-hydroxy-hexa-decanoyl-ACP → H2O + 15-methyl-trans-hexa-dec-2-enoyl-ACP | cytosol_0 | 4.2.1.0 | unknown gene | -
15-methyl-trans-hexa-dec-2-enoyl-ACP:NAD+ oxidoreductase (A-specific) | NADH + H+ + 15-methyl-trans-hexa-dec-2-enoyl-ACP → NAD + 15-methyl-hexa-decanoyl-ACP | cytosol_0 | 1.3.1.0 | s1_NODE_6_length_102913_cov_9.382619_10 | -
4-methyl-3-oxo-hexanoyl-ACP:NADP+ oxidoreductase | NADPH + H+ + 4-methyl-3-oxo-hexanoyl-ACP → 4-methyl-3-hydroxy-hexanoyl-ACP + NADP | cytosol_0 | 1.1.1.0 | unknown gene | -
4-methyl-3-hydroxy-hexanoyl-ACP hydro-lyase | 4-methyl-3-hydroxy-hexanoyl-ACP → H2O + 4-methyl-trans-hex-2-enoyl-ACP | cytosol_0 | 4.2.1.0 | unknown gene | -
4-methyl-trans-hex-2-enoyl-ACP:NAD+ oxidoreductase (A-specific) | NADH + H+ + 4-methyl-trans-hex-2-enoyl-ACP → NAD + 4-methyl-hexanoyl-ACP | cytosol_0 | 1.3.1.0 | s1_NODE_6_length_102913_cov_9.382619_10 | -
4-methyl-hexanoyl-ACP:malonyl-[acyl-carrier-protein] C-acyltransferase (decarboxylating) | Malonyl-acyl-carrierprotein- + 4-methyl-hexanoyl-ACP → CO2 + ACP + 6-methyl-3-oxo-octanoyl-ACP | cytosol_0 | 2.3.1.0 | s1_NODE_6_length_102913_cov_9.382619_20 and s1_NODE_6_length_102913_cov_9.382619_16 | -
6-methyl-3-oxo-octanoyl-ACP:NADP+ oxidoreductase | NADPH + H+ + 6-methyl-3-oxo-octanoyl-ACP → 6-methyl-3-hydroxy-octanoyl-ACP + NADP | cytosol_0 | 1.1.1.0 | unknown gene | -
6-methyl-3-hydroxy-octanoyl-ACP hydro-lyase | 6-methyl-3-hydroxy-octanoyl-ACP → H2O + 6-methyl-trans-oct-2-enoyl-ACP | cytosol_0 | 4.2.1.0 | unknown gene | -
6-methyl-trans-oct-2-enoyl-ACP:NAD+ oxidoreductase (A-specific) | NADH + H+ + 6-methyl-trans-oct-2-enoyl-ACP → NAD + 6-methyl-octanoyl-ACP | cytosol_0 | 1.3.1.0 | s1_NODE_6_length_102913_cov_9.382619_10 | -
6-methyl-octanoyl-ACP:malonyl-[acyl-carrier-protein] C-acyltransferase (decarboxylating) | Malonyl-acyl-carrierprotein- + 6-methyl-octanoyl-ACP → CO2 + ACP + 8-methyl-3-oxo-decanoyl-ACP | cytosol_0 | 2.3.1.0 | s1_NODE_6_length_102913_cov_9.382619_16 and s1_NODE_6_length_102913_cov_9.382619_20 | -
8-methyl-3-oxo-decanoyl-ACP:NADP+ oxidoreductase | 8-methyl-3-oxo-decanoyl-ACP + H+ + NADPH → 8-methyl-3-hydroxy-decanoyl-ACP + NADP | cytosol_0 | 1.1.1.0 | unknown gene | -
8-methyl-3-hydroxy-decanoyl-ACP hydro-lyase | 8-methyl-3-hydroxy-decanoyl-ACP → 8-methyl-trans-dec-2-enoyl-ACP + H2O | cytosol_0 | 4.2.1.0 | unknown gene | -
8-methyl-trans-dec-2-enoyl-ACP:NAD+ oxidoreductase (A-specific) | NADH + H+ + 8-methyl-trans-dec-2-enoyl-ACP → NAD + 8-methyl-decanoyl-ACP | cytosol_0 | 1.3.1.0 | s1_NODE_6_length_102913_cov_9.382619_10 | -
8-methyl-decanoyl-ACP:malonyl-[acyl-carrier-protein] C-acyltransferase (decarboxylating) | Malonyl-acyl-carrierprotein- + 8-methyl-decanoyl-ACP → CO2 + ACP + 10-methyl-3-oxo-dodecanoyl-ACP | cytosol_0 | 2.3.1.0 | s1_NODE_6_length_102913_cov_9.382619_20 and s1_NODE_6_length_102913_cov_9.382619_16 | -
10-methyl-3-oxo-dodecanoyl-ACP:NADP+ oxidoreductase | NADPH + H+ + 10-methyl-3-oxo-dodecanoyl-ACP → NADP + 10-methyl-3-hydroxy-dodecanoyl-ACP | cytosol_0 | 1.1.1.0 | unknown gene | -
10-methyl-3-hydroxy-dodecanoyl-ACP hydro-lyase | 10-methyl-3-hydroxy-dodecanoyl-ACP → 10-methyl-trans-dodec-2-enoyl-ACP + H2O | cytosol_0 | 4.2.1.0 | unknown gene | -
10-methyl-trans-dodec-2-enoyl-ACP:NAD+ oxidoreductase (A-specific) | NADH + H+ + 10-methyl-trans-dodec-2-enoyl-ACP → NAD + 10-methyl-dodecanoyl-ACP | cytosol_0 | 1.3.1.0 | s1_NODE_6_length_102913_cov_9.382619_10 | -
10-methyl-dodecanoyl-ACP:malonyl-[acyl-carrier-protein] C-acyltransferase (decarboxylating) | Malonyl-acyl-carrierprotein- + 10-methyl-dodecanoyl-ACP → CO2 + ACP + 12-methyl-3-oxo-tetra-decanoyl-ACP | cytosol_0 | 2.3.1.0 | s1_NODE_6_length_102913_cov_9.382619_16 and s1_NODE_6_length_102913_cov_9.382619_20 | -
12-methyl-3-oxo-tetra-decanoyl-ACP:NADP+ oxidoreductase | 12-methyl-3-oxo-tetra-decanoyl-ACP + NADPH + H+ → NADP + 12-methyl-3-hydroxy-tetra-decanoyl-ACP | cytosol_0 | 1.1.1.0 | unknown gene | -
12-methyl-3-hydroxy-tetra-decanoyl-ACP hydro-lyase | 12-methyl-3-hydroxy-tetra-decanoyl-ACP → H2O + 12-methyl-trans-tetra-dec-2-enoyl-ACP | cytosol_0 | 4.2.1.0 | unknown gene | -
12-methyl-trans-tetra-dec-2-enoyl-ACP:NAD+ oxidoreductase (A-specific) | NADH + H+ + 12-methyl-trans-tetra-dec-2-enoyl-ACP → NAD + 12-methyl-tetra-decanoyl-ACP | cytosol_0 | 1.3.1.0 | s1_NODE_6_length_102913_cov_9.382619_10 | -
12-methyl-tetra-decanoyl-ACP:malonyl-[acyl-carrier-protein] C-acyltransferase (decarboxylating) | Malonyl-acyl-carrierprotein- + 12-methyl-tetra-decanoyl-ACP → CO2 + ACP + 14-methyl-3-oxo-hexa-decanoyl-ACP | cytosol_0 | 2.3.1.0 | s1_NODE_6_length_102913_cov_9.382619_20 and s1_NODE_6_length_102913_cov_9.382619_16 | -
14-methyl-3-oxo-hexa-decanoyl-ACP:NADP+ oxidoreductase | 14-methyl-3-oxo-hexa-decanoyl-ACP + H+ + NADPH → 14-methyl-3-hydroxy-hexa-decanoyl-ACP + NADP | cytosol_0 | 1.1.1.0 | unknown gene | -
14-methyl-3-hydroxy-hexa-decanoyl-ACP hydro-lyase | 14-methyl-3-hydroxy-hexa-decanoyl-ACP → H2O + 14-methyl-trans-hexa-dec-2-enoyl-ACP | cytosol_0 | 4.2.1.0 | unknown gene | -
14-methyl-trans-hexa-dec-2-enoyl-ACP:NAD+ oxidoreductase (A-specific) | NADH + H+ + 14-methyl-trans-hexa-dec-2-enoyl-ACP → NAD + 14-methyl-hexa-decanoyl-ACP | cytosol_0 | 1.3.1.0 | s1_NODE_6_length_102913_cov_9.382619_10 | -
DNA replication | → DNA replication | cytosol_0 | - | s1_NODE_1_length_413400_cov_11.140718_312 and unknown gene and s1_NODE_9_length_49095_cov_16.248052_40 and s1_NODE_9_length_49095_cov_16.248052_45 and s1_NODE_9_length_49095_cov_16.248052_38 and (s1_NODE_6_length_102913_cov_9.382619_57 or s1_NODE_5_length_105080_cov_11.916031_56) and unknown gene and s1_NODE_6_length_102913_cov_9.382619_65 and s1_NODE_5_length_105080_cov_11.916031_41 and s1_NODE_5_length_105080_cov_11.916031_47 and s1_NODE_17_length_27893_cov_10.053962_9 and unknown gene and s1_NODE_1_length_413400_cov_11.140718_26 and s1_NODE_8_length_62142_cov_9.825473_46 and s1_NODE_6_length_102913_cov_9.382619_74 and s1_NODE_9_length_49095_cov_16.248052_44 and s1_NODE_9_length_49095_cov_16.248052_41 and s1_NODE_4_length_120958_cov_10.591276_41 and s1_NODE_6_length_102913_cov_9.382619_64 and unknown genes and s1_NODE_4_length_120958_cov_10.591276_65 | -
ATP:guanidinoethyyl-methyl-phosphate phosphotransferase | ATP + Guanidinoethyl methyl phosphate ⇌ ADP + H+ + N'-Phosphoguanidinoethyl methyl phosphate | cytosol_0 | 2.7.3.7 | s1_NODE_1_length_413400_cov_11.140718_261 | -
ATP:D-ribose-5-phosphate 1-phosphotransferase | ATP + H+ + ribose-5-phosphate ⇌ ADP + Ribose 1,5-bisphosphate | cytosol_0 | 2.7.1.18 | s1_NODE_1_length_413400_cov_11.140718_98 | -
isohexadecanoyl-phosphatidate cytidylyltransferase | CTP + 1,2-diisohexadecanoyl-sn-glycerol 3-phosphate ⇌ PPi + H+ + CDP-1,2-diisohexadecanoylglycerol | cytosol_0 | 2.7.7.41 | s1_NODE_4_length_120958_cov_10.591276_104 | -
isohexadecanoyl-CDPdiacylglycerol:sn-glycerol-3-phosphate 3-phosphatidyltransferase | Glycerol-3-phosphate + CDP-1,2-diisohexadecanoylglycerol ⇌ CMP + Diisohexadecanoylphosphatidylglycerophosphate | cytosol_0 | 2.7.8.5 | s1_NODE_1_length_413400_cov_11.140718_192 | -
rxn03463 | CMP-N-acetylneuraminate + GT1a ⇌ CMP + H+ + GQ1 | cytosol_0 | 2.4.99.8 | s1_NODE_4_length_120958_cov_10.591276_32 | -
Acylneuraminyl hydrolase | Neu5Ac + GT1b ⇌ H2O + GQ1 | cytosol_0 | 3.2.1.18 | s1_NODE_21_length_19054_cov_14.796174_22 | -
Lactose galactohydrolase | H2O + LACT ⇌ D-Glucose + Galactose | cytosol_0 | 3.2.1.108, 3.2.1.23 | s1_NODE_31_length_7797_cov_9.520725_2 or s1_NODE_31_length_7797_cov_9.520725_2 | -
D glucose aldose ketose isomerase | D-Glucose ⇌ D-Fructose | cytosol_0 | 5.3.1.5 | s1_NODE_1_length_413400_cov_11.140718_105 | -
ATP:D-fructose 6-phosphotransferase | ATP + D-Fructose ⇌ ADP + H+ + D-fructose-6-phosphate | cytosol_0 | 2.7.1.1, 2.7.1.4 | s1_NODE_21_length_19054_cov_14.796174_20 | -
ITP:D-fructose-6-phosphate 1-phosphotransferase | ITP + D-fructose-6-phosphate ⇌ H+ + IDP + D-fructose-1,6-bisphosphate | cytosol_0 | 2.7.1.11 | s1_NODE_3_length_139800_cov_14.730774_16 or s1_NODE_3_length_139800_cov_14.730774_17 | -
UTP:D-fructose-6-phosphate 1-phosphotransferase | UTP + D-fructose-6-phosphate ⇌ UDP + H+ + D-fructose-1,6-bisphosphate | cytosol_0 | 2.7.1.11 | s1_NODE_3_length_139800_cov_14.730774_16 or s1_NODE_3_length_139800_cov_14.730774_17 | -
ADP:D-fructose-6-phosphate 1-phosphotransferase | ADP + D-fructose-6-phosphate ⇌ AMP + 2 H+ + D-fructose-1,6-bisphosphate | cytosol_0 | 2.7.1.146 | s1_NODE_1_length_413400_cov_11.140718_255 or s2_NODE_34_length_1706_cov_184.531001_1 or s1_NODE_5_length_105080_cov_11.916031_99 | -